AGORA 1.03 Listeria monocytogenes 4b F2365: Pentose and glucuronate interconversions
Organism: Listeria monocytogenes 4b F2365
4 reactions and 9 genes.

1. L-arabinitol:NADP oxidoreductase (ABTOXy)
   L-arabinitol + Nicotinamide adenine dinucleotide phosphate ⇌ L-arabinose + proton + Nicotinamide adenine dinucleotide phosphate - reduced  (cytosol)
   Genes: 265669.14.peg.838 or 265669.14.peg.2270

2. Lacaldehyde reductase (R-propane-1,2-diol forming), NADPH (LCARRy)
   proton + (R)-lactaldehyde + Nicotinamide adenine dinucleotide phosphate - reduced ⇌ (R)-propane-1,2-diol + Nicotinamide adenine dinucleotide phosphate  (cytosol)
   Genes: 265669.14.peg.1170

3. L-ribulose-5-phosphate 3-epimerase (RB5PE)
   L-Ribulose 5-phosphate ⇌ L-Xylulose 5-phosphate  (cytosol)
   Genes: 265669.14.peg.1832 or 265669.14.peg.2628 or 265669.14.peg.2630 or 265669.14.peg.524 or 265669.14.peg.530

4. Rhamnulokinase (RMK2)
   ATP + L-xylulose ⇌ ADP + proton + L-Xylulose 1-phosphate  (cytosol)
   Genes: 265669.14.peg.2828